Nucleotides in an organism or community that the file does not name
Subsystem of SRR9274662.asm1 (Gibbons-Lab/2021_microbiome_course_data), a genome-scale metabolic model of an organism or community that the file does not name. It holds 7 reactions and 6 genes.
The model file names no subsystems; reactions are grouped by the subsystem or pathway that their identifiers have in BiGG, VMH, KEGG or MetaCyc, so a group may be only a fragment of its pathway.

reaction | equation | compartment | EC | gene rule | PMID
Adenylate kinase (d form) | DAMP + DATP <=> 2 DADP | cytosol | - | k141_9_41 | -
3'-Phospho-5'-adenylyl sulfate 3'-phosphohydrolase | H2O + 3'-Phosphoadenylyl sulfate => Adenosine 5'-phosphosulfate + Phosphate | cytosol | 3.1.3.7 | k141_63_148 | -
Adenylate kinase | CMP + CTP <=> 2 CDP | cytosol | - | k141_9_41 | -
Adenylate kinase | CTP + DCMP <=> CDP + DCDP | cytosol | - | k141_9_41 | -
Nucleoside-diphosphatase (dUDP) | DUDP + H2O => DUMP + H+ + Phosphate | cytosol | 3.6.1.23 | k141_82_50 | -
Nucleoside-diphosphate kinase (ATP dIDP) | ATP + DIDP; 2'-deoxyinosine-5'-diphosphate(3-) <=> ADP + DITP(4-) | cytosol | 2.7.4.6 | k141_9_41 | -
Sulfate adenylyltransferase | ATP + H+ + Sulfate => Adenosine 5'-phosphosulfate + Diphosphate | cytosol | 2.7.7.4 | k141_63_150 or (k141_63_151 and k141_63_152) | -